Organism: Mus musculus
Category: Metabolite Pathway / Metabolic
Propagated by homology from PW016531

## Description
Phosphatidylethanolamines (PE) are a class of phospholipids that incorporate a phosphoric acid headgroup into a diacylglycerol backbone. They are the second most abundant phospholipid in eukaryotic cell membranes, and contrary to phosphatidylcholine, it is concentrated with phosphatidylserine in the cell membrane's inner leaflet. In the visualization, all enzymes that are dark green in colour are membrane-localized. The first pathway synthesizes phosphatidylethanolamine from ethanolamine via the Kennedy pathway. First, the cytosol-localized enzyme choline/ethanolamine kinase catalyzes the conversion of choline into phosphocholine. Second, choline-phosphate cytidylyltransferase, localized to the endoplasmic reticulum membrane, catalyzes the conversion of phosphocholine to CDP-choline. Last, choline/ethanolaminephosphotransferase catalyzes phosphatidylcholine biosynthesis from CDP-choline. It requires either magnesium or manganese ions as cofactors. Phosphatidylethanolamine is also synthesized from phosphatidylserine at the mitochondrial inner membrane by phosphatidylserine decarboxylase. Phosphatidylserine, itself, is synthesized using a base-exchange reaction with phosphatidylcholine. This reaction is catalyzed by phosphatidylserine synthase which is located in the endoplasmic reticulum membrane.

## Reactions
1. PC(22:0/22:5(4Z,7Z,10Z,13Z,16Z)) + L-Serine => PS(22:0/22:5(4Z,7Z,10Z,13Z,16Z)) + Choline; catalyst: Phosphatidylserine synthase 1 (Ptdss1); EC 2.7.8.-
2. Transport: PS(22:0/22:5(4Z,7Z,10Z,13Z,16Z)) [Endoplasmic Reticulum Membrane] => PS(22:0/22:5(4Z,7Z,10Z,13Z,16Z)) [Mitochondrial Inner Membrane]
3. PS(22:0/22:5(4Z,7Z,10Z,13Z,16Z)) => PE(22:0/22:5(4Z,7Z,10Z,13Z,16Z)) + Carbon dioxide; catalyst: Phosphatidylserine decarboxylase proenzyme, mitochondrial (Pisd)
4. Transport: PE(22:0/22:5(4Z,7Z,10Z,13Z,16Z)) [Endoplasmic Reticulum Membrane] => PE(22:0/22:5(4Z,7Z,10Z,13Z,16Z)) [Mitochondrial Inner Membrane]
5. Ethanolamine + Adenosine triphosphate => Adenosine diphosphate + Hydrogen Ion + O-Phosphoethanolamine; catalyst: Choline kinase alpha (Chka); EC 2.7.1.82
6. Cytidine triphosphate + O-Phosphoethanolamine => CDP-Ethanolamine + Pyrophosphate; catalyst: Ethanolamine-phosphate cytidylyltransferase (Pcyt2); EC 2.7.7.14
7. DG(22:0/22:5(4Z,7Z,10Z,13Z,16Z)/0:0) + CDP-Ethanolamine => Cytidine monophosphate + PE(22:0/22:5(4Z,7Z,10Z,13Z,16Z)); catalyst: Choline/ethanolaminephosphotransferase 1 (Cept1)

## Linked pathways
Phosphatidylcholine Biosynthesis via PC(22:0/22:5(4Z,7Z,10Z,13Z,16Z))

## Proteins
Phosphatidylserine synthase 1 (Ptdss1, Q99LH2); Ethanolamine-phosphate cytidylyltransferase (Pcyt2, Q922E4); Choline kinase alpha (Chka, O54804); Choline/ethanolaminephosphotransferase 1 (Cept1, Q8BGS7); Phosphatidylserine decarboxylase proenzyme, mitochondrial (Pisd, Q8BSF4)

## Metabolites
Adenosine diphosphate; Adenosine triphosphate; CDP-Ethanolamine; Carbon dioxide; Choline; Cytidine monophosphate; Cytidine triphosphate; DG(22:0/22:5(4Z,7Z,10Z,13Z,16Z)/0:0); Ethanolamine; Hydrogen Ion; L-Serine; O-Phosphoethanolamine; PC(22:0/22:5(4Z,7Z,10Z,13Z,16Z)); PE(22:0/22:5(4Z,7Z,10Z,13Z,16Z)); PS(22:0/22:5(4Z,7Z,10Z,13Z,16Z)); Pyrophosphate

## References
PMID 19468303, PMID 15489334, PMID 15161093, PMID 21183079, PMID 10432300, PMID 16141072, PMID 6862014

Pathway: Phosphatidylethanolamine Biosynthesis PE(22:0/22:5(4Z,7Z,10Z,13Z,16Z)) (SMP0071679, PW072695)